One subsystem of KBase model GCF_000184745.1, a genome-scale metabolic model of Variovorax paradoxus EPS: 14 reactions and 34 genes.
The model file names no subsystems; reactions are grouped by the subsystem or pathway that their identifiers have in BiGG, VMH, KEGG or MetaCyc, so a group may be only a fragment of its pathway.

- H2O + NADP + 4-Oxobutanoate -> NADPH + Succinate + 2 H+ in the cytosol. Succinate-semialdehyde:NADP+ oxidoreductase (EC 1.2.1.16, 1.2.1.79), encoded by VARPA_RS03060.
- 2 H2O + NAD + 1-Pyrroline-5-carboxylate <-> NADH + L-Glutamate + H+ in the cytosol. (S)-1-pyrroline-5-carboxylate:NAD+ oxidoreductase (EC 1.5.1.12), encoded by VARPA_RS05490.
- L-Glutamine + D-fructose-6-phosphate <-> L-Glutamate + D-Glucosamine phosphate in the cytosol. L-glutamine:D-fructose-6-phosphate isomerase (deaminating) (EC 2.6.1.16), encoded by VARPA_RS05325.
- H2O + NAD + L-Glutamate <-> NADH + NH3 + 2-Oxoglutarate + H+ in the cytosol. L-Glutamate:NAD+ oxidoreductase (deaminating) (EC 1.4.1.2, 1.4.1.3, 1.4.1.4), encoded by VARPA_RS27305.
- H2O + NADP + L-Glutamate <-> NADPH + NH3 + 2-Oxoglutarate + H+ in the cytosol. L-Glutamate:NADP+ oxidoreductase (deaminating) (EC 1.4.1.3, 1.4.1.4), encoded by VARPA_RS27305.
- 2-Oxoglutarate + L-Aspartate <-> L-Glutamate + Oxaloacetate in the cytosol. L-Aspartate:2-oxoglutarate aminotransferase (EC 2.6.1.1), encoded by VARPA_RS02980 and VARPA_RS08465 and VARPA_RS19130 and VARPA_RS03825 and VARPA_RS20120 and VARPA_RS01635 and VARPA_RS05230 and VARPA_RS29610 and VARPA_RS10495 and VARPA_RS22315 and VARPA_RS17620 and VARPA_RS22145 and VARPA_RS12105 and VARPA_RS05690 and VARPA_RS14105 and VARPA_RS00410.
- ATP + NH3 + L-Glutamate -> ADP + Phosphate + L-Glutamine + H+ in the cytosol. L-Glutamate:ammonia ligase (ADP-forming) (EC 6.3.1.2), encoded by VARPA_RS09015.
- H2O + L-Glutamine -> NH3 + L-Glutamate in the cytosol. L-Glutamine amidohydrolase (EC 3.5.1.2, 3.5.1.38, 6.3.5.4), encoded by VARPA_RS00715 or VARPA_RS12740.
- NADP + 2 L-Glutamate <-> NADPH + 2-Oxoglutarate + L-Glutamine + H+ in the cytosol. L-Glutamate:NADP+ oxidoreductase (transaminating) (EC 1.4.1.13), encoded by VARPA_RS06175 and VARPA_RS20855 and VARPA_RS06180 and VARPA_RS12290.
- H2O + L-Asparagine <-> NH3 + L-Aspartate in the cytosol. L-Asparagine amidohydrolase (EC 3.5.1.1, 3.5.1.38), encoded by VARPA_RS26920 and VARPA_RS16400.
- H2O + O2 + L-Aspartate -> NH3 + H2O2 + Oxaloacetate in the cytosol. L-Aspartic acid:oxygen oxidoreductase (deaminating) (EC 1.4.3.16, 1.4.3.2), encoded by VARPA_RS23735.
- ATP + L-Aspartate + Citrulline <-> PPi + AMP + 2 H+ + L-Argininosuccinate in the cytosol. L-Citrulline:L-aspartate ligase (AMP-forming) (EC 6.3.4.5), encoded by VARPA_RS21745.
- L-Argininosuccinate <-> L-Arginine + Fumarate in the cytosol. 2-(Nomega-L-arginino)succinate arginine-lyase (fumarate-forming) (EC 4.3.2.1), encoded by VARPA_RS07510.
- L-Aspartate <-> NH3 + Fumarate in the cytosol. L-Aspartate ammonia-lyase (EC 3.5.1.38, 4.3.1.1), encoded by VARPA_RS04245 and VARPA_RS20810.

Genes: VARPA_RS03060, VARPA_RS23735, VARPA_RS07510, VARPA_RS05325, VARPA_RS05490, VARPA_RS27305, VARPA_RS09015, VARPA_RS00715, VARPA_RS12740, VARPA_RS02980, VARPA_RS08465, VARPA_RS19130, VARPA_RS03825, VARPA_RS20120, VARPA_RS01635, VARPA_RS05230, VARPA_RS29610, VARPA_RS10495, VARPA_RS22315, VARPA_RS17620, VARPA_RS22145, VARPA_RS12105, VARPA_RS05690, VARPA_RS14105, VARPA_RS00410, VARPA_RS21745, VARPA_RS06175, VARPA_RS20855, VARPA_RS06180, VARPA_RS12290, VARPA_RS26920, VARPA_RS16400, VARPA_RS04245, VARPA_RS20810

Subsystem: Alanine, aspartate and glutamate metabolism